One subsystem of Gut microbiome atlas model msp_0498, a genome-scale metabolic model of Ruminococcus sp. CAG:488 (metagenomic species pangenome msp_0498): 4 reactions.
The model file names no subsystems; reactions are grouped by the subsystem or pathway that their identifiers have in BiGG, VMH, KEGG or MetaCyc, so a group may be only a fragment of its pathway.

1. D-Gluconate:NAD+ 5-oxidoreductase, EC 1.1.1.69
   NADH + H+ + 5-Dehydrogluconate => NAD + GLCN  (cytosol)

2. D-Gluconate:NADP+ 5-oxidoreductase, EC 1.1.1.69
   NADPH + H+ + 5-Dehydrogluconate => NADP + GLCN  (cytosol)

3. L-Idonate:NAD oxidoreductase, EC 1.1.1.264
   NADH + H+ + 5-Dehydrogluconate => NAD + L-Idonate  (cytosol)

4. L-Idonate:NADP oxidoreductase, EC 1.1.1.128, 1.1.1.264
   NADPH + H+ + 5-Dehydrogluconate => NADP + L-Idonate  (cytosol)

Subsystem: L-idonate degradation